Treponema_bryantii_NK4A124_[TrebryNK4A124_FD]-draft (thh32/MiMiC2): linoleate biosynthesis II (animals)
Organism: Treponema bryantii NK4A124
33 reactions and 4 genes.

reaction | equation | compartment | EC | gene rule | PMID
rxn00873_c0: Butanoate:CoA ligase (AMP-forming) | ATP + CoA + Butyrate => H+ + AMP + PPi + Butyryl-CoA | cytosol | 6.2.1.3 | scaffold00008_129241_127694 or scaffold00009_130019_128418 or scaffold00009_126757_125171 or scaffold00018_18813_20252 | -
rxn00947_c0: Palmitate:CoA ligase (AMP-forming) | ATP + CoA + Palmitate => H+ + AMP + PPi + Palmitoyl-CoA | cytosol | 6.2.1.3 | scaffold00009_130019_128418 or scaffold00018_18813_20252 | -
rxn05247_c0: FACOAL140(ISO) | ATP + CoA + fa1 => AMP + PPi + fa1coa | cytosol | 6.2.1.3 | scaffold00009_130019_128418 or scaffold00018_18813_20252 | -
rxn05248_c0: FACOAL150(anteiso) | ATP + CoA + fa4 => AMP + PPi + fa4coa | cytosol | 6.2.1.3 | scaffold00009_130019_128418 or scaffold00018_18813_20252 | -
rxn05249_c0: FACOAL150(ISO) | ATP + CoA + fa3 => AMP + PPi + fa3coa | cytosol | 6.2.1.3 | scaffold00009_130019_128418 or scaffold00018_18813_20252 | -
rxn05250_c0: FACOAL160(ISO) | ATP + CoA + fa6 => AMP + PPi + fa6coa | cytosol | 6.2.1.3 | scaffold00009_130019_128418 or scaffold00018_18813_20252 | -
rxn05251_c0: FACOAL170(anteiso) | ATP + CoA + fa12 => AMP + PPi + fa12coa | cytosol | 6.2.1.3 | scaffold00009_130019_128418 or scaffold00018_18813_20252 | -
rxn05252_c0: FACOAL170(ISO) | ATP + CoA + fa11 => AMP + PPi + fa11coa | cytosol | 6.2.1.3 | scaffold00009_130019_128418 or scaffold00018_18813_20252 | -
rxn05736_c0: acyl-coenzyme A ligase | ATP + CoA + Myristic acid => H+ + AMP + PPi + Myristoyl-CoA | cytosol | 6.2.1.3 | scaffold00009_130019_128418 or scaffold00018_18813_20252 | -
rxn08448_c0: fatty-acid-CoA ligase (decanoate transport via vectoral Co-A coupling) | ATP [cytosol] + CoA [cytosol] + H+ [extracellular space] + Decanoate [extracellular space] => 2 H+ [cytosol] + AMP [cytosol] + PPi [cytosol] + Decanoyl-CoA [cytosol] | several | 6.2.1.3 | scaffold00009_130019_128418 or scaffold00018_18813_20252 | -
rxn08449_c0: fatty-acid-CoA ligase (dodecanoate transport via vectoral Co-A coupling) | ATP [cytosol] + CoA [cytosol] + H+ [extracellular space] + ddca [extracellular space] => 2 H+ [cytosol] + AMP [cytosol] + PPi [cytosol] + Lauroyl-CoA [cytosol] | several | 6.2.1.3 | scaffold00009_130019_128418 or scaffold00018_18813_20252 | -
rxn08450_c0: fatty-acid-CoA ligase (tetradecanoate transport via vectoral Co-A coupling) | ATP [cytosol] + CoA [cytosol] + H+ [extracellular space] + Myristic acid [extracellular space] => 2 H+ [cytosol] + AMP [cytosol] + PPi [cytosol] + Myristoyl-CoA [cytosol] | several | 6.2.1.3 | scaffold00009_130019_128418 or scaffold00018_18813_20252 | -
rxn08451_c0: fatty-acid-CoA ligase (tetradecenoate transport via vectoral Co-A coupling) | ATP [cytosol] + CoA [cytosol] + H+ [extracellular space] + tetradecenoate [extracellular space] => H+ [cytosol] + AMP [cytosol] + PPi [cytosol] + Tetradecenoyl-CoA [cytosol] | several | 6.2.1.3 | scaffold00009_130019_128418 or scaffold00018_18813_20252 | -
rxn08452_c0: fatty-acid-CoA ligase (hexadecanoate transport via vectoral Co-A coupling) | ATP [cytosol] + CoA [cytosol] + H+ [extracellular space] + Palmitate [extracellular space] => 2 H+ [cytosol] + AMP [cytosol] + PPi [cytosol] + Palmitoyl-CoA [cytosol] | several | 6.2.1.3 | scaffold00009_130019_128418 or scaffold00018_18813_20252 | -
rxn08453_c0: fatty-acid-CoA ligase (hexadecenoate transport via vectoral Co-A coupling) | ATP [cytosol] + CoA [cytosol] + H+ [extracellular space] + hexadecenoate [extracellular space] => H+ [cytosol] + AMP [cytosol] + PPi [cytosol] + Hexadecenoyl-CoA [cytosol] | several | 6.2.1.3 | scaffold00009_130019_128418 or scaffold00018_18813_20252 | -
rxn08454_c0: fatty-acid-CoA ligase (octadecanoate transport via vectoral Co-A coupling) | ATP [cytosol] + CoA [cytosol] + H+ [extracellular space] + ocdca [extracellular space] => 2 H+ [cytosol] + AMP [cytosol] + PPi [cytosol] + strcoa [cytosol] | several | 6.2.1.3 | scaffold00009_130019_128418 or scaffold00018_18813_20252 | -
rxn08455_c0: fatty-acid-CoA ligase (octadecenoate transport via vectoral Co-A coupling) | ATP [cytosol] + CoA [cytosol] + H+ [extracellular space] + octadecenoate [extracellular space] => H+ [cytosol] + AMP [cytosol] + PPi [cytosol] + Octadecenoyl-CoA [cytosol] | several | 6.2.1.3 | scaffold00009_130019_128418 or scaffold00018_18813_20252 | -
rxn08456_c0: fatty-acid-CoA ligase (hexanoate transport via vectoral Co-A coupling) | ATP [cytosol] + CoA [cytosol] + H+ [extracellular space] + Hexanoate [extracellular space] => 2 H+ [cytosol] + AMP [cytosol] + PPi [cytosol] + Hexanoyl-CoA [cytosol] | several | 6.2.1.3 | scaffold00009_130019_128418 or scaffold00018_18813_20252 | -
rxn08457_c0: fatty-acid-CoA ligase (octanoate transport via vectoral Co-A coupling) | ATP [cytosol] + CoA [cytosol] + H+ [extracellular space] + octanoate [extracellular space] => 2 H+ [cytosol] + AMP [cytosol] + PPi [cytosol] + Octanoyl-CoA [cytosol] | several | 6.2.1.3 | scaffold00009_130019_128418 or scaffold00018_18813_20252 | -
rxn09444_c0: octanoyl-CoA ligase | ATP + CoA + octanoate => H+ + AMP + PPi + Octanoyl-CoA | cytosol | 6.2.1.3 | scaffold00009_130019_128418 or scaffold00018_18813_20252 | -
rxn09447_c0: fatty-acid--CoA ligase (octadecynoate) | ATP + CoA + octadecynoate => AMP + PPi + Octadecynoyl-CoA | cytosol | 6.2.1.3 | scaffold00009_130019_128418 or scaffold00018_18813_20252 | -
rxn09449_c0: acyl-coenzyme A ligase | ATP + CoA + ocdca => H+ + AMP + PPi + strcoa | cytosol | 6.2.1.3 | scaffold00009_130019_128418 or scaffold00018_18813_20252 | -
rxn09452_c0: acyl-coenzyme A ligase | ATP + CoA + ddca => H+ + AMP + PPi + Lauroyl-CoA | cytosol | 6.2.1.3 | scaffold00009_130019_128418 or scaffold00018_18813_20252 | -
rxn09453_c0: fatty-acid--CoA ligase (decanoate), peroxisomal | ATP + CoA + Decanoate => H+ + AMP + PPi + Decanoyl-CoA | cytosol | 6.2.1.3 | scaffold00009_130019_128418 or scaffold00018_18813_20252 | -
rxn10019_c0: fatty-acid--CoA ligase (Iso-C16:1) | ATP + CoA + Fatty acid (Iso-C16:1) <=> H+ + AMP + PPi + Iso-C16:1 CoA | cytosol | 6.2.1.3 | scaffold00009_130019_128418 or scaffold00018_18813_20252 | -
rxn10020_c0: fatty-acid--CoA ligase (anteiso-C17:1) | ATP + CoA + Fatty acid (Anteiso-C17:1) <=> H+ + AMP + PPi + Anteiso-C17:1 CoA | cytosol | 6.2.1.3 | scaffold00009_130019_128418 or scaffold00018_18813_20252 | -
rxn10021_c0: fatty-acid--CoA ligase (Iso-C17:1) | ATP + CoA + Fatty acid (Iso-C17:1) <=> H+ + AMP + PPi + Iso-C17:1 CoA | cytosol | 6.2.1.3 | scaffold00009_130019_128418 or scaffold00018_18813_20252 | -
rxn10404_c0: fatty-acid--CoA ligase (Iso-C14:0) | ATP + CoA + fa1 => AMP + PPi + Iso-C14:0 CoA | cytosol | 6.2.1.3 | scaffold00009_130019_128418 or scaffold00018_18813_20252 | -
rxn10405_c0: fatty-acid--CoA ligase (anteiso-C15:0) | ATP + CoA + fa4 => AMP + PPi + Anteiso-C15:0 CoA | cytosol | 6.2.1.3 | scaffold00009_130019_128418 or scaffold00018_18813_20252 | -
rxn10406_c0: fatty-acid--CoA ligase (Iso-C15:0) | ATP + CoA + fa3 => AMP + PPi + Iso-C15:0 CoA | cytosol | 6.2.1.3 | scaffold00009_130019_128418 or scaffold00018_18813_20252 | -
rxn10407_c0: fatty-acid--CoA ligase (Iso-C16:0) | ATP + CoA + fa6 => AMP + PPi + Iso-C16:0 CoA | cytosol | 6.2.1.3 | scaffold00009_130019_128418 or scaffold00018_18813_20252 | -
rxn10409_c0: fatty-acid--CoA ligase (Iso-C17:0) | ATP + CoA + fa11 => AMP + PPi + Iso-C17:0 CoA | cytosol | 6.2.1.3 | scaffold00009_130019_128418 or scaffold00018_18813_20252 | -
rxn12282_c0: acyl coa transferase (c18:1(c9)) | ATP + CoA + Oleate => H+ + AMP + PPi + cis-octadec-9-enoyl-coa | cytosol | 6.2.1.3 | scaffold00009_130019_128418 or scaffold00018_18813_20252 | -

Genes: scaffold00008_129241_127694, scaffold00009_130019_128418, scaffold00009_126757_125171, scaffold00018_18813_20252